# Cardiolipin Biosynthesis CL(22:5(4Z,7Z,10Z,13Z,16Z)/20:4(5Z,8Z,11Z,14Z)/22:5(4Z,7Z,10Z,13Z,16Z)/22:5(4Z,7Z,10Z,13Z,16Z)) (SMP0072375, PW073391)

Organism: Mus musculus
Category: Metabolic

## Description
Cardiolipin (CL) is an important component of the inner mitochondrial membrane where it constitutes about 20% of the total lipid composition. It is essential for the optimal function of numerous enzymes that are involved in mitochondrial energy metabolism (Wikipedia). Cardiolipin biosynthesis occurs mainly in the mitochondria, but there also exists an alternative synthesis route for CDP-diacylglycerol that takes place in the endoplasmic reticulum. This second route may supplement this pathway. All membrane-localized enzymes are coloured dark green in the image. First, dihydroxyacetone phosphate (or glycerone phosphate) from glycolysis is used by the cytosolic enzyme glycerol-3-phosphate dehydrogenase [NAD(+)] to synthesize sn-glycerol 3-phosphate. Second, the mitochondrial outer membrane enzyme glycerol-3-phosphate acyltransferase esterifies an acyl-group to the sn-1 position of sn-glycerol 3-phosphate to form 1-acyl-sn-glycerol 3-phosphate (lysophosphatidic acid or LPA). Third, the enzyme 1-acyl-sn-glycerol-3-phosphate acyltransferase converts LPA into phosphatidic acid (PA or 1,2-diacyl-sn-glycerol 3-phosphate) by esterifying an acyl-group to the sn-2 position of the glycerol backbone. PA is then transferred to the inner mitochondrial membrane to continue cardiolipin synthesis. Fourth, magnesium-dependent phosphatidate cytidylyltransferase catalyzes the conversion of PA into CDP-diacylglycerol. Fifth, CDP-diacylglycerol--glycerol-3-phosphate 3-phosphatidyltransferase synthesizes phosphatidylglycerophosphate (PGP). Sixth, phosphatidylglycerophosphatase and protein-tyrosine phosphatase dephosphorylates PGP to form phosphatidylglycerol (PG). Last, cardiolipin synthase catalyzes the synthesis of cardiolipin by transferring a phosphatidyl group from a second CDP-diacylglycerol to PG. It requires a divalent metal cation cofactor.

## Proteins
Glycerol-3-phosphate acyltransferase 1, mitochondrial (Gpam, Q61586); Phosphatidylglycerophosphatase and protein-tyrosine phosphatase 1 (Ptpmt1, Q66GT5); CDP-diacylglycerol--glycerol-3-phosphate 3-phosphatidyltransferase, mitochondrial (Pgs1, Q8BHF7); Phosphatidate cytidylyltransferase 2 (Cds2, Q99L43); 1-acyl-sn-glycerol-3-phosphate acyltransferase epsilon (Agpat5, Q9D1E8); Cardiolipin synthase (CMP-forming) (Crls1, Q80ZM8); Glycerol-3-phosphate dehydrogenase [NAD(+)], cytoplasmic (Gpd1, P13707)

## Metabolites
Arachidonyl-CoA; CDP-DG(22:5(4Z,7Z,10Z,13Z,16Z)/20:4(5Z,8Z,11Z,14Z)); CDP-DG(22:5(4Z,7Z,10Z,13Z,16Z)/22:5(4Z,7Z,10Z,13Z,16Z)); CL(22:5(4Z,7Z,10Z,13Z,16Z)/20:4(5Z,8Z,11Z,14Z)/22:5(4Z,7Z,10Z,13Z,16Z)/22:5(4Z,7Z,10Z,13Z,16Z)); Coenzyme A; Cytidine monophosphate; Cytidine triphosphate; Dihydroxyacetone phosphate; Glycerol 3-phosphate; Hydrogen Ion; LPA(22:5(4Z,7Z,10Z,13Z,16Z)/0:0); NAD; NADH; Osbondoyl-CoA; PA(22:5(4Z,7Z,10Z,13Z,16Z)/20:4(5Z,8Z,11Z,14Z)); PG(22:5(4Z,7Z,10Z,13Z,16Z)/20:4(5Z,8Z,11Z,14Z)); PGP(22:5(4Z,7Z,10Z,13Z,16Z)/20:4(5Z,8Z,11Z,14Z)); Phosphate; Pyrophosphate; Water

## Reactions
1. NADH + Dihydroxyacetone phosphate + Hydrogen Ion => NAD + Glycerol 3-phosphate; enzyme: Glycerol-3-phosphate dehydrogenase [NAD(+)], cytoplasmic (Gpd1)
2. Osbondoyl-CoA + Glycerol 3-phosphate => Coenzyme A + LPA(22:5(4Z,7Z,10Z,13Z,16Z)/0:0); enzyme: Glycerol-3-phosphate acyltransferase 1, mitochondrial (Gpam)
3. Arachidonyl-CoA + LPA(22:5(4Z,7Z,10Z,13Z,16Z)/0:0) => Coenzyme A + PA(22:5(4Z,7Z,10Z,13Z,16Z)/20:4(5Z,8Z,11Z,14Z)); enzyme: 1-acyl-sn-glycerol-3-phosphate acyltransferase epsilon (Agpat5)
4. Transport: PA(22:5(4Z,7Z,10Z,13Z,16Z)/20:4(5Z,8Z,11Z,14Z)) [Mitochondrial Outer Membrane] => PA(22:5(4Z,7Z,10Z,13Z,16Z)/20:4(5Z,8Z,11Z,14Z)) [Mitochondrial Inner Membrane]
5. Cytidine triphosphate + PA(22:5(4Z,7Z,10Z,13Z,16Z)/20:4(5Z,8Z,11Z,14Z)) => CDP-DG(22:5(4Z,7Z,10Z,13Z,16Z)/20:4(5Z,8Z,11Z,14Z)) + Pyrophosphate; enzyme: Phosphatidate cytidylyltransferase 2 (Cds2); EC 2.7.7.41
6. CDP-DG(22:5(4Z,7Z,10Z,13Z,16Z)/20:4(5Z,8Z,11Z,14Z)) + Glycerol 3-phosphate => Cytidine monophosphate + PGP(22:5(4Z,7Z,10Z,13Z,16Z)/20:4(5Z,8Z,11Z,14Z)); enzyme: CDP-diacylglycerol--glycerol-3-phosphate 3-phosphatidyltransferase, mitochondrial (Pgs1); EC 2.7.8.5
7. Water + PGP(22:5(4Z,7Z,10Z,13Z,16Z)/20:4(5Z,8Z,11Z,14Z)) => PG(22:5(4Z,7Z,10Z,13Z,16Z)/20:4(5Z,8Z,11Z,14Z)) + Phosphate; enzyme: Phosphatidylglycerophosphatase and protein-tyrosine phosphatase 1 (Ptpmt1)
8. CDP-DG(22:5(4Z,7Z,10Z,13Z,16Z)/22:5(4Z,7Z,10Z,13Z,16Z)) + PG(22:5(4Z,7Z,10Z,13Z,16Z)/20:4(5Z,8Z,11Z,14Z)) => Cytidine monophosphate + CL(22:5(4Z,7Z,10Z,13Z,16Z)/20:4(5Z,8Z,11Z,14Z)/22:5(4Z,7Z,10Z,13Z,16Z)/22:5(4Z,7Z,10Z,13Z,16Z)); enzyme: Cardiolipin synthase (CMP-forming) (Crls1)

## Linked pathways
Glycolysis via Dihydroxyacetone phosphate